Cardiolipin Biosynthesis CL(18:1(9Z)/18:4(6Z,9Z,12Z,15Z)/18:2(9Z,12Z)/14:0) (SMP0653466)

Organism: Rattus norvegicus
Category: Metabolite Pathway / Metabolic
Propagated by homology from SMP0215015

Summary:
Cardiolipin (CL) is an important component of the inner mitochondrial membrane where it constitutes about 20% of the total lipid composition. It is essential for the optimal function of numerous enzymes that are involved in mitochondrial energy metabolism (Wikipedia). Cardiolipin biosynthesis occurs mainly in the mitochondria, but there also exists an alternative synthesis route for CDP-diacylglycerol that takes place in the endoplasmic reticulum. This second route may supplement this pathway. All membrane-localized enzymes are coloured dark green in the image. First, dihydroxyacetone phosphate (or glycerone phosphate) from glycolysis is used by the cytosolic enzyme glycerol-3-phosphate dehydrogenase [NAD(+)] to synthesize sn-glycerol 3-phosphate. Second, the mitochondrial outer membrane enzyme glycerol-3-phosphate acyltransferase esterifies an acyl-group to the sn-1 position of sn-glycerol 3-phosphate to form 1-acyl-sn-glycerol 3-phosphate (lysophosphatidic acid or LPA). Third, the enzyme 1-acyl-sn-glycerol-3-phosphate acyltransferase converts LPA into phosphatidic acid (PA or 1,2-diacyl-sn-glycerol 3-phosphate) by esterifying an acyl-group to the sn-2 position of the glycerol backbone. PA is then transferred to the inner mitochondrial membrane to continue cardiolipin synthesis. Fourth, magnesium-dependent phosphatidate cytidylyltransferase catalyzes the conversion of PA into CDP-diacylglycerol. Fifth, CDP-diacylglycerol--glycerol-3-phosphate 3-phosphatidyltransferase synthesizes phosphatidylglycerophosphate (PGP). Sixth, phosphatidylglycerophosphatase and protein-tyrosine phosphatase dephosphorylates PGP to form phosphatidylglycerol (PG). Last, cardiolipin synthase catalyzes the synthesis of cardiolipin by transferring a phosphatidyl group from a second CDP-diacylglycerol to PG. It requires a divalent metal cation cofactor.

References:
PMID 15057822, PMID 22673903, PMID 15489334, PMID 15632090